One subsystem of AGORA2 Bacillus cereus ATCC 4342, a genome-scale metabolic model of Bacillus cereus ATCC 4342, version 2.01: 14 reactions and 24 genes.

1. acetyl-CoA C-acyltransferase (butanoyl-CoA) (r), EC 2.3.1.16
   Acetyl-CoA + Butanoyl-CoA ⇌ 3-Oxohexanoyl-CoA + CoA  (cytosol)
   Genes: BF35_RS14445 or (BF35_RS21085 or BF35_RS15930 or BF35_RS23100) or (WP_001206342.1 or WP_001077990.1 or WP_000047987.1 or BF35_RS23100 or BF35_RS15930 or BF35_RS21085 or WP_000552083.1)

2. acetyl-CoA C-acyltransferase (hexanoyl-CoA) (r), EC 2.3.1.16
   Acetyl-CoA + Hexanoyl-CoA (n-C6:0CoA) ⇌ 3-Oxooctanoyl-CoA + CoA  (cytosol)
   Genes: BF35_RS14445 or (BF35_RS23100 or BF35_RS21085 or BF35_RS15930)

3. acetyl-CoA C-acyltransferase (octanoyl-CoA) (r), EC 2.3.1.16
   Acetyl-CoA + Octanoyl-CoA (n-C8:0CoA) ⇌ 3-Oxodecanoyl-CoA + CoA  (cytosol)
   Genes: BF35_RS14445 or (BF35_RS23100 or BF35_RS21085 or BF35_RS15930)

4. acetyl-CoA C-acyltransferase (decanoyl-CoA) (r), EC 2.3.1.16
   Acetyl-CoA + Decanoyl-CoA (n-C10:0CoA) ⇌ 3-Oxododecanoyl-CoA + CoA  (cytosol)
   Genes: BF35_RS14445 or (BF35_RS21085 or BF35_RS15930 or BF35_RS23100)

5. acetyl-CoA C-acyltransferase (dodecanoyl-CoA) (r), EC 2.3.1.16
   Acetyl-CoA + Dodecanoyl-CoA (n-C12:0CoA) ⇌ 3-Oxotetradecanoyl-CoA + CoA  (cytosol)
   Genes: BF35_RS14445 or (BF35_RS15930 or BF35_RS21085 or BF35_RS23100)

6. acetyl-CoA C-acyltransferase (tetradecanoyl-CoA) (r), EC 2.3.1.16
   Acetyl-CoA + Tetradecanoyl-CoA (n-C14:0CoA) ⇌ 3-oxopalmitoyl-CoA(4-) + CoA  (cytosol)
   Genes: BF35_RS14445 or (BF35_RS15930 or BF35_RS21085 or BF35_RS23100)

7. O-Acylcarnitine acylhydrolase
   H2O + O-Acylcarnitine ⇌ R total + L-Carnitine + H+  (cytosol)
   Genes: BF35_RS24310

8. Acetyl Coenzyme A Carboxylase, EC 6.4.1.2
   Acetyl-CoA + ATP + Bicarbonate → ADP + H+ + Malonyl-CoA + phosphate  (cytosol)
   Genes: WP_000486748.1 or (BF35_RS11265 or BF35_RS10805)

9. Malonyl Coenzyme A-Acp Transacylase, EC 2.3.1.85
   acyl carrier protein + Malonyl-CoA ⇌ CoA + Malonyl-[acyl-carrier protein]  (cytosol)
   Genes: BF35_RS21970 or WP_000516953.1

10. acetyl-[acyl-carrier-protein]: malonateS-[acyl-carrier-protein]transferase
   Malonate + Acetyl-ACP ⇌ Acetate + Malonyl-[acyl-carrier protein]  (cytosol)
   Genes: WP_000581400.1

11. Acetyl Coenzyme A Acp Transacylase, EC 2.3.1.38
   acyl carrier protein + Acetyl-CoA ⇌ Acetyl-ACP + CoA  (cytosol)
   Genes: (BF35_RS04305 or BF35_RS07795) and BF35_RS07790

12. (3S)-3-Hydroxyacyl-CoA:NAD+ oxidoreductase
   (S)-3-Hydroxyacyl-CoA + NAD+ ⇌ 3-Oxoacyl-CoA + H+ + NADH  (cytosol)
   Genes: WP_000486347.1 or BF35_RS15925

13. (3R)-3-Hydroxyacyl-CoA:NADP+ oxidoreductase
   NADP+ + (R)-3-Hydroxyacyl-CoA ⇌ 3-Oxoacyl-CoA + H+ + NADPH  (cytosol)
   Genes: BF35_RS07095 or WP_000250412.1

14. Palmitoyl-CoA:retinol O-acyltransferase
   O2 + Palmitoyl-CoA (n-C16:0CoA) + All-trans-Retinol → Retinyl Palmitate + CoA + H2O  (cytosol)
   Genes: BF35_RS14230 or WP_000067215.1

Genes: WP_000581400.1, BF35_RS14445, BF35_RS21085, BF35_RS15930, BF35_RS23100, WP_001206342.1, WP_001077990.1, WP_000047987.1, WP_000552083.1, BF35_RS24310, WP_000486748.1, BF35_RS11265, BF35_RS10805, BF35_RS04305, BF35_RS07795, BF35_RS07790, WP_000486347.1, BF35_RS15925, BF35_RS07095, WP_000250412.1, BF35_RS21970, WP_000516953.1, BF35_RS14230, WP_000067215.1

Subsystem: Fatty acid oxidation